Pathway: Phosphonate and phosphinate metabolism - Escherichia coli O157:H7 Sakai (EHEC)
KEGG pathway ecs00440
Organism: Escherichia coli O157:H7 Sakai (EHEC) (Prokaryotes > Bacteria > Enterobacteria > Escherichia)
Derived from the reference map by orthology, which does not show that the pathway is active here.
Class: Metabolism > Metabolism of other amino acids

Reactions
  Methylphosphonate => alpha-D-Ribose 1-methylphosphonate 5-triphosphate. ATP + Methylphosphonate <=> alpha-D-Ribose 1-methylphosphonate 5-triphosphate + Adenine (R10185, EC 2.7.8.37). Catalysed by alpha-D-ribose 1-methylphosphonate 5-triphosphate synthase subunit PhnL: phnL (ECs_5079); alpha-D-ribose 1-methylphosphonate 5-triphosphate synthase subunit PhnI: phnI (ECs_5082); alpha-D-ribose 1-methylphosphonate 5-triphosphate synthase subunit PhnH: phnH (ECs_5083); alpha-D-ribose 1-methylphosphonate 5-triphosphate synthase subunit PhnG: phnG (ECs_5084).
  alpha-D-Ribose 1-methylphosphonate 5-triphosphate => alpha-D-Ribose 1-methylphosphonate 5-phosphate. alpha-D-Ribose 1-methylphosphonate 5-triphosphate + H2O <=> alpha-D-Ribose 1-methylphosphonate 5-phosphate + Diphosphate (R10186, EC 3.6.1.63). Catalysed by alpha-D-ribose 1-methylphosphonate 5-triphosphate diphosphatase: phnM (ECs_5078).
  alpha-D-Ribose 1-methylphosphonate 5-phosphate => Methane + alpha-D-Ribose 1,2-cyclic phosphate 5-phosphate. alpha-D-Ribose 1-methylphosphonate 5-phosphate + S-Adenosyl-L-methionine + Reduced acceptor <=> alpha-D-Ribose 1,2-cyclic phosphate 5-phosphate + Methane + L-Methionine + 5'-Deoxyadenosine + Acceptor (R10204, EC 4.7.1.1). Catalysed by alpha-D-ribose 1-methylphosphonate 5-phosphate C-P lyase: phnJ (ECs_5081).
  alpha-D-Ribose 1,2-cyclic phosphate 5-phosphate => D-Ribose 1,5-bisphosphate. alpha-D-Ribose 1,2-cyclic phosphate 5-phosphate + H2O <=> D-Ribose 1,5-bisphosphate (R10205, EC 3.1.4.55). Catalysed by phosphoribosyl 1,2-cyclic phosphate phosphodiesterase: phnP (ECs_5075).
  2-Aminoethylphosphonate => 2-Acetamidoethylphosphonate. Acetyl-CoA + 2-Aminoethylphosphonate <=> 2-Acetamidoethylphosphonate + CoA (R11479, EC 2.3.1.280). Catalysed by (aminoalkyl)phosphonate N-acetyltransferase / [protein]-L-lysine N-acetyltransferase: phnO (ECs_5076).
